One subsystem of Lactobacillus animalis strain 381-IL-28 (Tjmoutinho/Lactobacillus), a genome-scale metabolic model of Ligilactobacillus animalis: 7 reactions and 7 genes.
The model file names no subsystems; reactions are grouped by the subsystem or pathway that their identifiers have in BiGG, VMH, KEGG or MetaCyc, so a group may be only a fragment of its pathway.

- ATP + L-Fucose <=> ADP + H+ + L-Fucose 1-phosphate in the cytosol. ATP:6-deoxy-L-galactose 1-phosphotransferase (EC 2.7.1.52), encoded by 1605_._9_._peg_._28.
- ATP + D-Fructose <=> ADP + H+ + D-fructose-1-phosphate in the cytosol. ATP:D-fructose 1-phosphotransferase (EC 2.7.1.3), encoded by 1605_._9_._peg_._1304.
- ATP + D-fructose-1-phosphate <=> ADP + H+ + D-fructose-1,6-bisphosphate in the cytosol. ATP:D-fructose-1-phosphate 6-phosphotransferase (EC 2.7.1.56), encoded by 1605_._9_._peg_._28 or 1605_._9_._peg_._1432.
- D-fructose-1-phosphate <=> Glycerone-phosphate + D-Glyceraldehyde in the cytosol. D-Fructose 1-phosphate D-glyceraldehyde-3-phosphate-lyase (EC 4.1.2.13), encoded by 1605_._9_._peg_._1726.
- L-Rhamnulose 1-phosphate <=> Glycerone-phosphate + L-Lactaldehyde in the cytosol. L-Rhamnulose-1-phosphate lactaldehyde-lyase (EC 4.1.2.19), encoded by 1605_._9_._peg_._1225.
- ATP + D-Glyceraldehyde <=> ADP + H+ + Glyceraldehyde3-phosphate in the cytosol. ATP:D-glyceraldehyde 3-phosphotransferase (EC 2.7.1.28), encoded by 1605_._9_._peg_._562.
- D-mannose-6-phosphate <=> D-Mannose1-phosphate in the cytosol. D-Mannose 6-phosphate 1,6-phosphomutase (EC 5.4.2.8), encoded by 1605_._9_._peg_._434.

Genes: 1605_._9_._peg_._562, 1605_._9_._peg_._28, 1605_._9_._peg_._1432, 1605_._9_._peg_._1304, 1605_._9_._peg_._1726, 1605_._9_._peg_._1225, 1605_._9_._peg_._434

Subsystem: Fructose and mannose metabolism